# Microbial metabolism in diverse environments - Streptococcus agalactiae 2603 (serotype V)
KEGG pathway sag01120
Organism: Streptococcus agalactiae 2603 (serotype V) (Prokaryotes > Bacteria > Bacilli > Streptococcus)
Derived from the reference map by orthology, which does not show that the pathway is active here.
Class: Pathway map

Pentose phosphate pathway, non-oxidative phase, fructose-6P => ribose-5P (module M00007, complete in this genome)
1. D-Fructose 6-phosphate + D-Glyceraldehyde 3-phosphate <=> D-Erythrose 4-phosphate + D-Xylulose 5-phosphate (R01067, EC 2.2.1.1). Catalysed by transketolase: SAG0199, SAG0200, tkt (SAG0278).
2. D-Erythrose 4-phosphate + D-Fructose 6-phosphate <=> Sedoheptulose 7-phosphate + D-Glyceraldehyde 3-phosphate. Sedoheptulose 7-phosphate + D-Glyceraldehyde 3-phosphate <=> D-Erythrose 4-phosphate + D-Fructose 6-phosphate (R08575, EC 2.2.1.2). Catalysed by transaldolase: SAG1809.
3. Sedoheptulose 7-phosphate + D-Glyceraldehyde 3-phosphate <=> D-Ribose 5-phosphate + D-Xylulose 5-phosphate (R01641, EC 2.2.1.1). Catalysed by transketolase: SAG0199, SAG0200, tkt.
4. D-Xylulose 5-phosphate <=> D-Ribulose 5-phosphate. D-Ribulose 5-phosphate <=> D-Xylulose 5-phosphate (R01529, EC 5.1.3.1). Catalysed by ribulose-phosphate 3-epimerase: rpe (SAG1776).
5. D-Ribulose 5-phosphate <=> D-Ribose 5-phosphate. D-Ribose 5-phosphate <=> D-Ribulose 5-phosphate (R01056, EC 5.3.1.6). Catalysed by ribose 5-phosphate isomerase A: rpiA (SAG1183).

Ascorbate degradation, ascorbate => D-xylulose-5P (module M00550, complete in this genome)
1. Ascorbate <=> L-Ascorbate 6-phosphate. Protein N(pi)-phospho-L-histidine + Ascorbate <=> Protein histidine + L-Ascorbate 6-phosphate (R07671, EC 2.7.1.194). Catalysed by ascorbate PTS system EIIA or EIIAB component: SAG1813; ascorbate PTS system EIIB component: SAG0197, SAG1814; ascorbate PTS system EIIC component: SAG0198, SAG1815.
2. L-Ascorbate 6-phosphate <=> 3-Dehydro-L-gulonate 6-phosphate. L-Ascorbate 6-phosphate + H2O <=> 3-Dehydro-L-gulonate 6-phosphate (R07677, EC 3.1.1.-). Catalysed by L-ascorbate 6-phosphate lactonase: SAG1800.
3. 3-Dehydro-L-gulonate 6-phosphate <=> L-Xylulose 5-phosphate. 3-Dehydro-L-gulonate 6-phosphate + H+ <=> L-Xylulose 5-phosphate + CO2 (R07125, EC 4.1.1.85). Catalysed by 3-dehydro-L-gulonate-6-phosphate decarboxylase: SAG1812.
4. L-Xylulose 5-phosphate <=> L-Ribulose 5-phosphate. L-Ribulose 5-phosphate <=> L-Xylulose 5-phosphate (R03244, EC 5.1.3.22). Catalysed by L-ribulose-5-phosphate 3-epimerase: SAG1811.
5. L-Ribulose 5-phosphate <=> D-Xylulose 5-phosphate (R05850, EC 5.1.3.4). Catalysed by L-ribulose-5-phosphate 4-epimerase: SAG1810.

Phosphate acetyltransferase-acetate kinase pathway, acetyl-CoA => acetate (module M00579, complete in this genome)
1. Acetyl-CoA <=> Acetyl phosphate. Acetyl-CoA + Orthophosphate <=> CoA + Acetyl phosphate (R00230, EC 2.3.1.8). Catalysed by phosphate acetyltransferase: SAG1092.
2. Acetyl phosphate <=> Acetate. ATP + Acetate <=> ADP + Acetyl phosphate (R00315, EC 2.7.2.1). Catalysed by acetate kinase: ackA (SAG0168).

Reductive pentose phosphate cycle (Calvin cycle) (module M00165, partly present)
1. CO2 + D-Ribulose 1,5-bisphosphate <=> 3-Phospho-D-glycerate. Reaction R00024. No gene is listed for this step.
2. 3-Phospho-D-glycerate <=> 3-Phospho-D-glyceroyl phosphate. ATP + 3-Phospho-D-glycerate <=> ADP + 3-Phospho-D-glyceroyl phosphate (R01512, EC 2.7.2.3). Catalysed by phosphoglycerate kinase: pgk (SAG1766).
3. 3-Phospho-D-glyceroyl phosphate <=> D-Glyceraldehyde 3-phosphate. D-Glyceraldehyde 3-phosphate + Orthophosphate + NAD+ <=> 3-Phospho-D-glyceroyl phosphate + NADH + H+ (R01061, EC 1.2.1.12). Catalysed by glyceraldehyde 3-phosphate dehydrogenase (phosphorylating): gap (SAG1768).
4. D-Glyceraldehyde 3-phosphate <=> Glycerone phosphate (R01015, EC 5.3.1.1). Catalysed by triosephosphate isomerase (TIM): tpiA (SAG0763).
5. D-Glyceraldehyde 3-phosphate + Glycerone phosphate <=> D-Fructose 1,6-bisphosphate. D-Fructose 1,6-bisphosphate <=> Glycerone phosphate + D-Glyceraldehyde 3-phosphate (R01068, EC 4.1.2.13). Catalysed by fructose-bisphosphate aldolase, class II: fba (SAG0127).
6. D-Fructose 1,6-bisphosphate <=> D-Fructose 6-phosphate. D-Fructose 1,6-bisphosphate + H2O <=> D-Fructose 6-phosphate + Orthophosphate (R00762, EC 3.1.3.11). Catalysed by fructose-1,6-bisphosphatase III: SAG0516.
7. D-Fructose 6-phosphate + D-Glyceraldehyde 3-phosphate <=> D-Erythrose 4-phosphate + D-Xylulose 5-phosphate. Reaction R01067 (SAG0199, SAG0200, tkt), as in step 1 of module M00007.
8. D-Erythrose 4-phosphate + Glycerone phosphate <=> Sedoheptulose 1,7-bisphosphate. Sedoheptulose 1,7-bisphosphate <=> Glycerone phosphate + D-Erythrose 4-phosphate (R01829, EC 4.1.2.13). Catalysed by fructose-bisphosphate aldolase, class II: fba.
9. From the product of step 7: D-Erythrose 4-phosphate + D-Fructose 6-phosphate <=> Sedoheptulose 7-phosphate + D-Glyceraldehyde 3-phosphate. Reaction R08575 (SAG1809), as in step 2 of module M00007.
10. From the product of step 8: Sedoheptulose 1,7-bisphosphate <=> Sedoheptulose 7-phosphate. Reaction R01845. No gene is listed for this step.
11. Sedoheptulose 7-phosphate + D-Glyceraldehyde 3-phosphate <=> D-Ribose 5-phosphate + D-Xylulose 5-phosphate. Reaction R01641 (SAG0199, SAG0200, tkt), as in step 3 of module M00007.
12. D-Ribose 5-phosphate <=> D-Ribulose 5-phosphate. Reaction R01056 (rpiA), as in step 5 of module M00007.
13. From the product of step 11: D-Xylulose 5-phosphate <=> D-Ribulose 5-phosphate. Reaction R01529 (rpe), as in step 4 of module M00007.
14. D-Ribulose 5-phosphate <=> D-Ribulose 1,5-bisphosphate. Reaction R01523. No gene is listed for this step.

Pentose phosphate pathway (Pentose phosphate cycle) (module M00004, partly present)
1. beta-D-Glucose 6-phosphate <=> D-Glucono-1,5-lactone 6-phosphate. Reaction R02736 or R10907. No gene is listed for this step.
2. D-Glucono-1,5-lactone 6-phosphate <=> 6-Phospho-D-gluconate. Reaction R02035. No gene is listed for this step.
3. 6-Phospho-D-gluconate <=> D-Ribulose 5-phosphate. Reaction R01528 or R10221. No gene is listed for this step.
4. D-Ribulose 5-phosphate <=> D-Xylulose 5-phosphate. Reaction R01529 (rpe), as in step 4 of module M00007.
5. From the product of step 3: D-Ribulose 5-phosphate <=> D-Ribose 5-phosphate. Reaction R01056 (rpiA), as in step 5 of module M00007.
6. D-Ribose 5-phosphate + D-Xylulose 5-phosphate <=> Sedoheptulose 7-phosphate + D-Glyceraldehyde 3-phosphate. Reaction R01641 (SAG0199, SAG0200, tkt), as in step 3 of module M00007.
7. Sedoheptulose 7-phosphate + D-Glyceraldehyde 3-phosphate <=> D-Erythrose 4-phosphate + D-Fructose 6-phosphate. Reaction R08575 (SAG1809), as in step 2 of module M00007.
8. D-Erythrose 4-phosphate + D-Xylulose 5-phosphate <=> D-Fructose 6-phosphate + D-Glyceraldehyde 3-phosphate. Reaction R01067 (SAG0199, SAG0200, tkt), as in step 1 of module M00007.
9. D-Fructose 6-phosphate <=> alpha-D-Glucose 6-phosphate. alpha-D-Glucose 6-phosphate <=> D-Fructose 6-phosphate (R13199, EC 5.3.1.9). Catalysed by glucose-6-phosphate isomerase: pgi (SAG0402).
10. alpha-D-Glucose 6-phosphate <=> beta-D-Glucose 6-phosphate (R02739, EC 5.3.1.9). Catalysed by glucose-6-phosphate isomerase: pgi.

Semi-phosphorylative Entner-Doudoroff pathway, gluconate => glycerate-3P (module M00308, partly present)
1. D-Gluconic acid <=> 2-Dehydro-3-deoxy-D-gluconate. Reaction R01538. No gene is listed for this step.
2. 2-Dehydro-3-deoxy-D-gluconate <=> 2-Dehydro-3-deoxy-6-phospho-D-gluconate. ATP + 2-Dehydro-3-deoxy-D-gluconate <=> ADP + 2-Dehydro-3-deoxy-6-phospho-D-gluconate (R01541, EC 2.7.1.45). Catalysed by 2-dehydro-3-deoxygluconokinase: SAG0697, SAG1906.
3. 2-Dehydro-3-deoxy-6-phospho-D-gluconate <=> D-Glyceraldehyde 3-phosphate + Pyruvate (R05605, EC 4.1.2.14). Catalysed by 2-dehydro-3-deoxyphosphogluconate aldolase / (4S)-4-hydroxy-2-oxoglutarate aldolase: eda-1 (SAG0700), eda-2 (SAG1907).
4. D-Glyceraldehyde 3-phosphate <=> 3-Phospho-D-glyceroyl phosphate. Reaction R01061 (gap), as in step 3 of module M00165.
5. 3-Phospho-D-glyceroyl phosphate <=> 3-Phospho-D-glycerate. Reaction R01512 (pgk), as in step 2 of module M00165.

C4-dicarboxylic acid cycle, NADP - malic enzyme type (module M00172, partly present)
1. Phosphoenolpyruvate <=> Oxaloacetate. Orthophosphate + Oxaloacetate <=> H2O + Phosphoenolpyruvate + CO2 (R00345, EC 4.1.1.31). Catalysed by phosphoenolpyruvate carboxylase: ppc (SAG0759).
2. Oxaloacetate <=> (S)-Malate. Reaction R00343. No gene is listed for this step.
3. (S)-Malate <=> Pyruvate + CO2. Reaction R00216. No gene is listed for this step.
4. Pyruvate <=> Phosphoenolpyruvate. ATP + Pyruvate + Orthophosphate <=> AMP + Phosphoenolpyruvate + Diphosphate (R00206, EC 2.7.9.1). Catalysed by pyruvate, orthophosphate dikinase: ppdK (SAG1670).

Further reactions
Acetyl-CoA <=> Malonyl-CoA. ATP + Acetyl-CoA + HCO3- <=> ADP + Orthophosphate + Malonyl-CoA (R00742, EC 6.4.1.2). Catalysed by acetyl-CoA carboxylase, biotin carboxylase subunit: accC (SAG0352); acetyl-CoA carboxylase carboxyl transferase subunit alpha: accA (SAG0354); acetyl-CoA carboxylase carboxyl transferase subunit beta: accD (SAG0353); acetyl-CoA carboxylase biotin carboxyl carrier protein: accB (SAG0350).
(S)-3-Hydroxybutanoyl-CoA <=> Acetoacetyl-CoA. (S)-3-Hydroxybutanoyl-CoA + NAD+ <=> Acetoacetyl-CoA + NADH + H+ (R01975, EC 1.1.1.35). Catalysed by 3-hydroxyacyl-CoA dehydrogenase: SAG1673.
Acetoacetyl-CoA <=> Acetyl-CoA. 2 Acetyl-CoA <=> CoA + Acetoacetyl-CoA (R00238, EC 2.3.1.9). Catalysed by acetyl-CoA C-acetyltransferase: SAG0466.
Catechol <=> 2-Hydroxymuconate semialdehyde. Catechol + Oxygen <=> 2-Hydroxymuconate semialdehyde (R00816, EC 1.13.11.2). Catalysed by catechol 2,3-dioxygenase: SAG2080.
2-Hydroxymuconate <=> gamma-Oxalocrotonate (R03966, EC 5.3.2.6). Catalysed by 4-oxalocrotonate tautomerase: xylM (SAG1079).
Acetaldehyde <=> Acetyl-CoA. Acetaldehyde + CoA + NAD+ <=> Acetyl-CoA + NADH + H+ (R00228, EC 1.2.1.10). Catalysed by acetaldehyde dehydrogenase / alcohol dehydrogenase: adhE (SAG0053).
4-Methylcatechol <=> 2-Hydroxy-5-methyl-cis,cis-muconic semialdehyde. 4-Methylcatechol + Oxygen <=> 2-Hydroxy-5-methyl-cis,cis-muconic semialdehyde (R05295, EC 1.13.11.2). Catalysed by catechol 2,3-dioxygenase: SAG2080.
2-Hydroxy-5-methyl-cis,cis-muconate <=> 2-Oxo-5-methyl-cis-muconate (R05389, EC 5.3.2.6). Catalysed by 4-oxalocrotonate tautomerase: xylM.
2-Oxoglutarate <=> L-Glutamate. L-Glutamate + NADP+ + H2O <=> 2-Oxoglutarate + Ammonia + NADPH + H+ (R00248, EC 1.4.1.4). Catalysed by glutamate dehydrogenase (NADP+): gdhA (SAG1335).
5-Oxopentanoate <=> Glutarate. 5-Oxopentanoate + NAD+ + H2O <=> Glutarate + NADH + H+ (R02401, EC 1.2.1.20). Catalysed by succinate-semialdehyde dehydrogenase / glutarate-semialdehyde dehydrogenase: SAG1124.
Glycine <=> L-Serine. 5,10-Methylenetetrahydrofolate + Glycine + H2O <=> Tetrahydrofolate + L-Serine (R00945, EC 2.1.2.1). Catalysed by glycine hydroxymethyltransferase: SAG1074.
D-Glycerate <=> 2-Phospho-D-glycerate. D-Glycerate + ATP <=> 2-Phospho-D-glycerate + ADP (R08572, EC 2.7.1.165). Catalysed by glycerate 2-kinase: garK (SAG0793).
2-Phospho-D-glycerate <=> Phosphoenolpyruvate. 2-Phospho-D-glycerate <=> Phosphoenolpyruvate + H2O (R00658, EC 4.2.1.11). Catalysed by enolase 1/2/3: eno (SAG0628).
(3S)-3-Hydroxyadipyl-CoA <=> 3-Oxoadipyl-CoA. (3S)-3-Hydroxyadipyl-CoA + NAD+ <=> 3-Oxoadipyl-CoA + NADH + H+ (R06941, EC 1.1.1.157, 1.1.1.35). Catalysed by 3-hydroxyacyl-CoA dehydrogenase: SAG1673.
Formate + Tetrahydrofolate <=> 10-Formyltetrahydrofolate. Tetrahydrofolate + Formate + ATP <=> ADP + Orthophosphate + 10-Formyltetrahydrofolate (R00943, EC 6.3.4.3). Catalysed by formate--tetrahydrofolate ligase: fhs (SAG1055).
10-Formyltetrahydrofolate <=> 5,10-Methenyltetrahydrofolate. 5,10-Methenyltetrahydrofolate + H2O <=> 10-Formyltetrahydrofolate + H+ (R01655, EC 3.5.4.9). Catalysed by methylenetetrahydrofolate dehydrogenase (NADP+) / methenyltetrahydrofolate cyclohydrolase: folD (SAG0494).
5,10-Methenyltetrahydrofolate <=> 5,10-Methylenetetrahydrofolate. 5,10-Methylenetetrahydrofolate + NADP+ <=> 5,10-Methenyltetrahydrofolate + NADPH (R01220, EC 1.5.1.5). Catalysed by methylenetetrahydrofolate dehydrogenase (NADP+) / methenyltetrahydrofolate cyclohydrolase: folD.
5,10-Methylenetetrahydrofolate <=> 5-Methyltetrahydrofolate. 5-Methyltetrahydrofolate + NAD+ <=> 5,10-Methylenetetrahydrofolate + NADH + H+ (R07168, EC 1.5.1.54). Catalysed by methionine synthase / methylenetetrahydrofolate reductase (NADH): SAG2048.
L-Aspartate <=> 4-Phospho-L-aspartate. ATP + L-Aspartate <=> ADP + 4-Phospho-L-aspartate (R00480, EC 2.7.2.4). Catalysed by aspartate kinase: SAG0339.
4-Phospho-L-aspartate <=> L-Aspartate 4-semialdehyde. L-Aspartate 4-semialdehyde + Orthophosphate + NADP+ <=> 4-Phospho-L-aspartate + NADPH + H+ (R02291, EC 1.2.1.11). Catalysed by aspartate-semialdehyde dehydrogenase: asd (SAG1051).
D-Galacturonate <=> D-Tagaturonate (R01983, EC 5.3.1.12). Catalysed by glucuronate isomerase: uxaC (SAG0701).
D-Fructose 6-phosphate <=> D-Fructose 1,6-bisphosphate. ATP + D-Fructose 6-phosphate <=> ADP + D-Fructose 1,6-bisphosphate (R00756, EC 2.7.1.11). Catalysed by 6-phosphofructokinase 1: pfk (SAG0940).
Pyruvate <=> Phosphoenolpyruvate. ATP + Pyruvate <=> ADP + Phosphoenolpyruvate (R00200, EC 2.7.1.40). Catalysed by pyruvate kinase: pyk (SAG0941).
Pyruvate <=> Acetyl-CoA. Pyruvate + CoA + NAD+ <=> Acetyl-CoA + CO2 + NADH + H+ (R00209, EC 1.2.1.104). Catalysed by pyruvate dehydrogenase E1 component subunit alpha: SAG0878; pyruvate dehydrogenase E1 component subunit beta: SAG0879; dihydrolipoyl dehydrogenase: SAG0881; pyruvate dehydrogenase E2 component (dihydrolipoyllysine-residue acetyltransferase): SAG0880.
Pyruvate <=> Acetyl-CoA. Acetyl-CoA + Formate <=> CoA + Pyruvate (R00212, EC 2.3.1.54). Catalysed by formate C-acetyltransferase: pflD-2 (SAG1727).
Succinate semialdehyde <=> Succinate. Succinate semialdehyde + NAD+ + H2O <=> Succinate + NADH + H+ (R00713, EC 1.2.1.16). Catalysed by succinate-semialdehyde dehydrogenase / glutarate-semialdehyde dehydrogenase: SAG1124.
Succinate semialdehyde <=> Succinate. Succinate semialdehyde + NADP+ + H2O <=> Succinate + NADPH + H+ (R00714, EC 1.2.1.16, 1.2.1.79). Catalysed by succinate-semialdehyde dehydrogenase / glutarate-semialdehyde dehydrogenase: SAG1124.
(S)-3-Hydroxybutanoyl-CoA <=> Acetoacetyl-CoA. (S)-3-Hydroxybutanoyl-CoA + NADP+ <=> Acetoacetyl-CoA + NADPH + H+ (R01976, EC 1.1.1.157). Catalysed by 3-hydroxybutyryl-CoA dehydrogenase: SAG1673.
2-Oxoglutarate <=> Succinyl-CoA. 2-Oxoglutarate + CoA + NAD+ <=> Succinyl-CoA + CO2 + NADH + H+ (R08549, EC 1.2.1.105). Catalysed by dihydrolipoyl dehydrogenase: SAG0881.
3-Phospho-D-glycerate <=> 3-Phosphonooxypyruvate. 3-Phospho-D-glycerate + NAD+ <=> 3-Phosphonooxypyruvate + NADH + H+ (R01513, EC 1.1.1.95). Catalysed by D-3-phosphoglycerate dehydrogenase / 2-oxoglutarate reductase: SAG1566.
D-Glyceraldehyde 3-phosphate <=> 3-Phospho-D-glycerate. D-Glyceraldehyde 3-phosphate + NADP+ + H2O <=> 3-Phospho-D-glycerate + NADPH + H+ (R01058, EC 1.2.1.9). Catalysed by glyceraldehyde-3-phosphate dehydrogenase (NADP+): gapN (SAG0823).
D-Fructose 6-phosphate <=> D-Erythrose 4-phosphate. D-Fructose 6-phosphate + Orthophosphate <=> Acetyl phosphate + D-Erythrose 4-phosphate + H2O (R00761, EC 4.1.2.22). Catalysed by xylulose-5-phosphate/fructose-6-phosphate phosphoketolase: xfp (SAG1799).
D-Ribose 5-phosphate <=> 5-Phospho-alpha-D-ribose 1-diphosphate. ATP + D-Ribose 5-phosphate <=> AMP + 5-Phospho-alpha-D-ribose 1-diphosphate (R01049, EC 2.7.6.1). Catalysed by ribose-phosphate pyrophosphokinase: prsA-1 (SAG0018), prsA-2 (SAG1097).
L-Serine <=> O-Acetyl-L-serine. L-Serine + Acetyl-CoA <=> O-Acetyl-L-serine + CoA (R00586, EC 2.3.1.30). Catalysed by serine O-acetyltransferase: cysE (SAG0205).
Hydrogen sulfide + O-Acetyl-L-serine <=> Acetate + L-Cysteine. O-Acetyl-L-serine + Hydrogen sulfide <=> L-Cysteine + Acetate (R00897, EC 2.5.1.47). Catalysed by cysteine synthase: cysK (SAG0334).
L-Serine <=> 5,10-Methylenetetrahydromethanopterin. L-Serine + 5,6,7,8-Tetrahydromethanopterin <=> 5,10-Methylenetetrahydromethanopterin + Glycine + H2O (R09099, EC 2.1.2.1). Catalysed by glycine hydroxymethyltransferase: SAG1074.
2-Phospho-D-glycerate <=> 3-Phospho-D-glycerate (R01518, EC 5.4.2.11). Catalysed by 2,3-bisphosphoglycerate-dependent phosphoglycerate mutase: SAG0764.
alpha-D-Glucose 6-phosphate <=> beta-D-Fructose 6-phosphate (R02740, EC 5.3.1.9). Catalysed by glucose-6-phosphate isomerase: pgi.
2,3-Dihydroxytoluene <=> 2-Hydroxy-6-keto-2,4-heptadienoate. 2,3-Dihydroxytoluene + Oxygen <=> 2-Hydroxy-6-keto-2,4-heptadienoate (R04089, EC 1.13.11.2). Catalysed by catechol 2,3-dioxygenase: SAG2080.
Ammonia <=> L-Glutamine. ATP + L-Glutamate + Ammonia <=> ADP + Orthophosphate + L-Glutamine (R00253, EC 6.3.1.2). Catalysed by glutamine synthetase: glnA (SAG1763).
Acrylic acid <=> Acrylamide. Acrylic acid + Ammonia <=> Acrylamide + H2O (R05551, EC 3.5.1.4). Catalysed by amidase: SAG1474, SAG1611.
3'-Phosphoadenylyl sulfate <=> Adenylyl sulfate. 3'-Phosphoadenylyl sulfate + H2O <=> Adenylyl sulfate + Orthophosphate (R00508, EC 3.1.3.7). Catalysed by bifunctional oligoribonuclease and PAP phosphatase NrnA: SAG0537.
Carbamoyl phosphate <=> Ammonia + CO2. ATP + Ammonia + HCO3- <=> ADP + Carbamoyl phosphate + H2O (R00150, EC 2.7.2.2). Catalysed by carbamate kinase: arcC-1 (SAG2125), arcC-2 (SAG2167).
D-Glucose 1-phosphate <=> UDP-glucose. UTP + D-Glucose 1-phosphate <=> Diphosphate + UDP-glucose (R00289, EC 2.7.7.9). Catalysed by UTP--glucose-1-phosphate uridylyltransferase: galU (SAG0406).
O-Phospho-L-serine <=> L-Serine. O-Phospho-L-serine + H2O <=> L-Serine + Orthophosphate (R00582, EC 3.1.3.3). Catalysed by phosphoserine phosphatase: serB (SAG0625).
(R)-Lactate <=> Pyruvate. (R)-Lactate + NAD+ <=> Pyruvate + NADH + H+ (R00704, EC 1.1.1.28). Catalysed by D-lactate dehydrogenase: ldhA (SAG0695).
Ethanol <=> Acetaldehyde. Ethanol + NAD+ <=> Acetaldehyde + NADH + H+ (R00754, EC 1.1.1.1). Catalysed by acetaldehyde dehydrogenase / alcohol dehydrogenase: adhE; alcohol dehydrogenase, propanol-preferring: adhP (SAG0054).
D-Fructose 1-phosphate <=> Glycerone phosphate. D-Fructose 1-phosphate <=> Glycerone phosphate + D-Glyceraldehyde (R02568, EC 4.1.2.13). Catalysed by fructose-bisphosphate aldolase, class II: fba.
beta-D-Glucose <=> beta-D-Glucose 6-phosphate. ATP + beta-D-Glucose <=> ADP + beta-D-Glucose 6-phosphate (R01600, EC 2.7.1.2). Catalysed by glucokinase: glk (SAG0471).
alpha-D-Glucose <=> alpha-D-Glucose 6-phosphate. ATP + alpha-D-Glucose <=> ADP + alpha-D-Glucose 6-phosphate (R01786, EC 2.7.1.2). Catalysed by glucokinase: glk.
D-Glucose 1-phosphate <=> alpha-D-Glucose 6-phosphate (R00959, EC 5.4.2.2). Catalysed by phosphoglucomutase: SAG0493, pgm (SAG1066).
Butanal <=> Butanoyl-CoA. Butanal + CoA + NAD+ <=> Butanoyl-CoA + NADH + H+ (R01172, EC 1.2.1.10). Catalysed by acetaldehyde dehydrogenase / alcohol dehydrogenase: adhE.
Benzoyl phosphate <=> Benzoate. Benzoyl phosphate + H2O <=> Benzoate + Orthophosphate (R01421, EC 3.6.1.7). Catalysed by acylphosphatase: SAG1607.
D-Glucuronate <=> D-Fructuronate (R01482, EC 5.3.1.12). Catalysed by glucuronate isomerase: uxaC.
L-Homoserine <=> O-Phospho-L-homoserine. ATP + L-Homoserine <=> ADP + O-Phospho-L-homoserine (R01771, EC 2.7.1.39). Catalysed by homoserine kinase: thrB (SAG1119).
O-Phospho-L-homoserine <=> L-Threonine. O-Phospho-L-homoserine + H2O <=> L-Threonine + Orthophosphate (R01466, EC 4.2.3.1). Catalysed by threonine synthase: thrC (SAG0055).
L-Threonine <=> Glycine. L-Threonine <=> Glycine + Acetaldehyde (R00751, EC 4.1.2.48). Catalysed by threonine aldolase: SAG1756.
L-Homoserine <=> L-Aspartate 4-semialdehyde. L-Homoserine + NAD+ <=> L-Aspartate 4-semialdehyde + NADH + H+ (R01773, EC 1.1.1.3). Catalysed by homoserine dehydrogenase: hom (SAG1120).
L-Homoserine <=> L-Aspartate 4-semialdehyde. L-Homoserine + NADP+ <=> L-Aspartate 4-semialdehyde + NADPH + H+ (R01775, EC 1.1.1.3). Catalysed by homoserine dehydrogenase: hom.
(S)-Lactate <=> Pyruvate. (S)-Lactate + NAD+ <=> Pyruvate + NADH + H+ (R00703, EC 1.1.1.27). Catalysed by L-lactate dehydrogenase: SAG0128, ldh (SAG0959).
N-Succinyl-LL-2,6-diaminoheptanedioate <=> LL-2,6-Diaminoheptanedioate. N-Succinyl-LL-2,6-diaminoheptanedioate + H2O <=> Succinate + LL-2,6-Diaminoheptanedioate (R02734, EC 3.5.1.18). Catalysed by succinyl-diaminopimelate desuccinylase: SAG1640.
D-Fructose <=> D-Fructose 1-phosphate. Protein N(pi)-phospho-L-histidine + D-Fructose <=> Protein histidine + D-Fructose 1-phosphate (R03232, EC 2.7.1.202). Catalysed by fructose PTS system EIIBC or EIIC component: SAG1346.
2-Carboxy-2,5-dihydro-5-oxofuran-2-acetate <=> 2-Oxo-2,3-dihydrofuran-5-acetate. 2-Carboxy-2,5-dihydro-5-oxofuran-2-acetate <=> 2-Oxo-2,3-dihydrofuran-5-acetate + CO2 (R03470, EC 4.1.1.44). Catalysed by 4-carboxymuconolactone decarboxylase: SAG0425.
3-Hydroxy-5-methylhex-4-enoyl-CoA <=> 5-Methyl-3-oxo-4-hexenoyl-CoA. 3-Hydroxy-5-methylhex-4-enoyl-CoA + NAD+ <=> 5-Methyl-3-oxo-4-hexenoyl-CoA + NADH + H+ (R08094, EC 1.1.1.35). Catalysed by 3-hydroxyacyl-CoA dehydrogenase: SAG1673.
3-Sulfocatechol <=> 2-Hydroxymuconate. 3-Sulfocatechol + Oxygen + H2O <=> 2-Hydroxymuconate + Sulfite (R07795, EC 1.13.11.2). Catalysed by catechol 2,3-dioxygenase: SAG2080.
trans-3-Chloro-2-propene-1-ol <=> trans-3-Chloroallyl aldehyde. trans-3-Chloro-2-propene-1-ol + NAD+ <=> trans-3-Chloroallyl aldehyde + NADH + H+ (R05233, EC 1.1.1.1). Catalysed by acetaldehyde dehydrogenase / alcohol dehydrogenase: adhE; alcohol dehydrogenase, propanol-preferring: adhP.
cis-3-Chloro-2-propene-1-ol <=> cis-3-Chloroallyl aldehyde. cis-3-Chloro-2-propene-1-ol + NAD+ <=> cis-3-Chloroallyl aldehyde + NADH + H+ (R05234, EC 1.1.1.1). Catalysed by acetaldehyde dehydrogenase / alcohol dehydrogenase: adhE; alcohol dehydrogenase, propanol-preferring: adhP.
3-Vinylcatechol <=> 2-Hydroxy-6-oxoocta-2,4,7-trienoate. 3-Vinylcatechol + Oxygen <=> 2-Hydroxy-6-oxoocta-2,4,7-trienoate (R05404, EC 1.13.11.2). Catalysed by catechol 2,3-dioxygenase: SAG2080.
4-Chlorocatechol <=> 5-Chloro-2-hydroxymuconic semialdehyde. 4-Chlorocatechol + Oxygen <=> 5-Chloro-2-hydroxymuconic semialdehyde (R05406, EC 1.13.11.2). Catalysed by catechol 2,3-dioxygenase: SAG2080.
D-Mannonate <=> 2-Dehydro-3-deoxy-D-gluconate. D-Mannonate <=> 2-Dehydro-3-deoxy-D-gluconate + H2O (R05606, EC 4.2.1.8). Catalysed by mannonate dehydratase: uxuA (SAG0702).
1-Hydroxymethylnaphthalene <=> 1-Naphthaldehyde. 1-Hydroxymethylnaphthalene + NAD+ <=> 1-Naphthaldehyde + NADH + H+ (R06917, EC 1.1.1.1). Catalysed by acetaldehyde dehydrogenase / alcohol dehydrogenase: adhE; alcohol dehydrogenase, propanol-preferring: adhP.
(2-Naphthyl)methanol <=> 2-Naphthaldehyde. (2-Naphthyl)methanol + NAD+ <=> 2-Naphthaldehyde + NADH + H+ (R06927, EC 1.1.1.1). Catalysed by acetaldehyde dehydrogenase / alcohol dehydrogenase: adhE; alcohol dehydrogenase, propanol-preferring: adhP.
2-Phenylacetamide <=> Phenylacetic acid. 2-Phenylacetamide + H2O <=> Phenylacetic acid + Ammonia (R02540, EC 3.5.1.4). Catalysed by amidase: SAG1474, SAG1611.
Benzamide <=> Benzoate. Benzamide + H2O <=> Benzoate + Ammonia (R05590, EC 3.5.1.4). Catalysed by amidase: SAG1474, SAG1611.
scyllo-Inositol <=> 2,4,6/3,5-Pentahydroxycyclohexanone. scyllo-Inositol + NADP+ <=> 2,4,6/3,5-Pentahydroxycyclohexanone + NADPH + H+ (R09954, EC 1.1.1.-). Catalysed by scyllo-inositol 2-dehydrogenase (NADP+): SAG1542.

Modules complete in this genome
Pentose phosphate pathway, non-oxidative phase, fructose-6P => ribose-5P (M00007)
Ascorbate degradation, ascorbate => D-xylulose-5P (M00550)
Phosphate acetyltransferase-acetate kinase pathway, acetyl-CoA => acetate (M00579)

Related pathways
Glycolysis / Gluconeogenesis; Citrate cycle (TCA cycle); Pentose phosphate pathway; Fructose and mannose metabolism; Ascorbate and aldarate metabolism; Purine metabolism; Glycine, serine and threonine metabolism; Lysine biosynthesis; Lysine degradation; Tyrosine metabolism; Benzoate degradation; Inositol phosphate metabolism; Pyruvate metabolism; Xylene degradation; Chloroalkane and chloroalkene degradation; Naphthalene degradation; Aminobenzoate degradation; Glyoxylate and dicarboxylate metabolism; Styrene degradation; Methane metabolism; Carbon fixation by Calvin cycle; Other carbon fixation pathways; Vitamin B6 metabolism; Nicotinate and nicotinamide metabolism; Nitrogen metabolism; Sulfur metabolism
